model (SysBioChalmers/EnzymeConstrained_humanModels): Vitamin A metabolism
Organism: Homo sapiens
6 reactions and 4 genes.

1. Retinol Dehydrogenase (9-Cis, NADPH), EC 1.1.1.105
   9-cis-retinol + NADP+ => 9-cis-retinal + H+ + NADPH  (cytosol)
   Genes: RDH11 or RDH13 or RDH14
   Evidence: PMID 12226107, 12372410, 12435598, 1503811, 15258582, 15322982

2. RE1906, EC 2.5.1.18
   9-cis-retinal + H+ + NADPH + O2 => 4-OH-retinal + H2O + NADP+  (cytosol)
   Evidence: PMID 9647871

3. Retinyl Ester Hydrolase (11-Cis)
   fatty acid-retinol pool + H2O => 11-cis-retinol + H+ + R Total 2 Position  (cytosol)
   Evidence: PMID 1503811

4. RE1905, EC 2.5.1.18
   11-cis-retinal + H+ + NADPH + O2 => 4-OH-9-cis-retinal + H2O + NADP+  (cytosol)
   Evidence: PMID 9647871

5. Retinol Acyltransferase, EC 2.3.1.76
   retinol + R Total 2 Coenzyme A => CoA + Fatty Acid Retinol  (cytosol)
   Evidence: PMID 1503811

6. Retinyl Ester Hydrolase
   H2O + Fatty Acid Retinol => H+ + retinol + R Total 2 Position  (cytosol)
   Genes: PNPLA4
   Evidence: PMID 1503811, 15955102